Purine metabolism in Gemella morbillorum
Subsystem of 29391.22 (emmamglass/Bacterial_Pathogens_GENRE_Database), a genome-scale metabolic model of Gemella morbillorum. It holds 73 reactions and 87 genes.
The model file names no subsystems; reactions are grouped by the subsystem or pathway that their identifiers have in BiGG, VMH, KEGG or MetaCyc, so a group may be only a fragment of its pathway.
The model names genes by KEGG entries, such as lre:Lreu_0431. These are probably homologs, not this organism's own genes.

- H2O + ATP → ADP + Phosphate + H+ in the cytosol. 3.6.4.9-RXN (EC 3.6.1.15, 3.6.1.3, 3.6.1.5), encoded by lre:Lreu_0431 or srg:XF24_00633 or ccm:Ccan_18410 or dvl:Dvul_0060 or gmo:NCTC11323_01685 or saf:SULAZ_1426 or gmo:NCTC11323_01506.
- APS + ATP → Sulfate + AppppA + H+ in the cytosol. APS:ATP adenylyltransferase (EC 2.7.7.53), encoded by bcv:Bcav_1499.
- H2O + AppppA ⇌ 2 ADP in the cytosol. Bis(5'-Nucleosyl)-Tetraphosphatase (Symmetrical) (EC 3.6.1.41), encoded by cace:CACET_c38350.
- ATP + ADP → Phosphate + H+ + AppppA in the cytosol. ADP:ATP adenylyltransferase (EC 2.7.7.53), encoded by bcv:Bcav_1499.
- PPi → dATP in the cytosol. Deoxyadenosine 5'-Triphosphate:Dna Deoxynucleotidyltransferase (Dna-Directed) (EC 2.7.7.7), encoded by aqa:D1815_03200 or erm:EYR00_00155 or csh:Closa_3063 or aaxa:NCTC10138_00417 or gmo:NCTC11323_00937 or gmo:NCTC11323_01052 or gsa:FOC50_08055 or mro:MROS_1906 or gmo:NCTC11323_01618 or gmo:NCTC11323_01424 or gmo:NCTC11323_01243 or gmo:NCTC11323_00002 or gmo:NCTC11323_00709 or mro:MROS_1790.
- Phosphoenolpyruvate + H+ + dADP ⇌ Pyruvate + dATP in the cytosol. dATP:pyruvate 2-O-phosphotransferase (EC 2.7.1.40), encoded by gmo:NCTC11323_00387 or gmo:NCTC11323_01616.
- Phosphoenolpyruvate + GDP + H+ ⇌ Pyruvate + GTP in the cytosol. GTP:pyruvate 2-O-phosphotransferase (EC 2.7.1.40), encoded by gmo:NCTC11323_00387 or gmo:NCTC11323_01616.
- Phosphoenolpyruvate + H+ + dGDP ⇌ Pyruvate + dGTP in the cytosol. dATP:pyruvate O2-phosphotransferase (EC 2.7.1.40), encoded by gmo:NCTC11323_00387 or gmo:NCTC11323_01616.
- H2O + dGTP → PPi + 2 H+ + dGMP in the cytosol. 2'-Deoxyguanosine 5'-triphosphate diphosphohydrolase (EC 3.6.1.-, 3.6.1.19), encoded by gmo:NCTC11323_00880 or hadh:FRZ61_49710.
- dGMP + H2O → Deoxyguanosine + Phosphate in the cytosol. 2'-Deoxyguanosine 5'-monophosphate phosphohydrolase (EC 3.1.3.5), encoded by bcir:C2I06_22655 or bsm:BSM4216_1279.
- ATP + H+ + dGMP ⇌ ADP + dGDP in the cytosol. Dgmp Phosphotransferase (EC 2.7.4.12, 2.7.4.8), encoded by gmo:NCTC11323_01119.
- GDP + trdrd ⇌ dGDP + H2O + trdox in the cytosol. 2'-Deoxyguanosine 5'-diphosphate:oxidized-thioredoxin (EC 1.17.4.1), encoded by mkc:kam1_1083 or mkr:MKOR_38700 or pzi:CWO85_01355 or gmo:NCTC11323_00269 or gmo:NCTC11323_00270.
- ADP + trdrd ⇌ dADP + H2O + trdox in the cytosol. 2'-Deoxyadenosine 5'-diphosphate:oxidized-thioredoxin (EC 1.17.4.1), encoded by mkc:kam1_1083 or mkr:MKOR_38700 or pzi:CWO85_01355 or gmo:NCTC11323_00269 or gmo:NCTC11323_00270.
- ATP + H+ + dAMP ⇌ ADP + dADP in the cytosol. Atp:Damp Phosphotransferase (EC 2.7.4.11, 2.7.4.3), encoded by gmo:NCTC11323_01578.
- PPi → dGTP in the cytosol. Deoxyguanosine 5'-Triphosphate:Dna Deoxynucleotidyltransferase (Dna-Directed) (EC 2.7.7.7), encoded by aqa:D1815_03200 or erm:EYR00_00155 or csh:Closa_3063 or aaxa:NCTC10138_00417 or gmo:NCTC11323_00937 or gmo:NCTC11323_01052 or gsa:FOC50_08055 or mro:MROS_1906 or gmo:NCTC11323_01618 or gmo:NCTC11323_01424 or gmo:NCTC11323_01243 or gmo:NCTC11323_00002 or gmo:NCTC11323_00709 or mro:MROS_1790.
- 5'-Phosphoribosyl-4-carboxy-5-aminoimidazole + ATP + L-Aspartate → SAICAR + ADP + Phosphate + 2 H+ in the cytosol. Phosphoribosylaminoimidazole-Succinocarboxamide Synthetase (EC 6.3.2.6), encoded by gmo:NCTC11323_00810.
- SAICAR ⇌ Fumarate + AICAR in the cytosol. 6-N-(1,2-Dicarboxyethyl)Amp Amp-Lyase (EC 4.3.2.2), encoded by gmo:NCTC11323_00816.
- Adenylosuccinate ⇌ AMP + Fumarate in the cytosol. 6-N-(1,2-dicarboxyethyl)AMP AMP-lyase (EC 4.3.2.2), encoded by gmo:NCTC11323_00816.
- 10-Formyltetrahydrofolate + AICAR ⇌ FAICAR + Tetrahydrofolate in the cytosol. 10-Formyltetrahydrofolate:5'-phosphoribosyl-5-amino-4- (EC 2.1.2.3), encoded by gmo:NCTC11323_00814.
- 10-Formyltetrahydrofolate + GAR ⇌ H+ + Tetrahydrofolate + N-Formyl-GAR in the cytosol. Phosphoribosylglycinamide Formyltransferase (EC 2.1.2.2), encoded by gmo:NCTC11323_00813.
- H2O + ATP + L-Glutamine + N-Formyl-GAR → 5'-Phosphoribosylformylglycinamidine + ADP + Phosphate + L-Glutamate + H+ in the cytosol. Phosphoribosylformylglycinamidine Synthase (EC 6.3.5.3), encoded by gmo:NCTC11323_00809.
- ATP + 5'-Phosphoribosylformylglycinamidine ⇌ AIR + ADP + Phosphate + H+ in the cytosol. Phosphoribosylformylglycinamidine Cyclo-Ligase (EC 6.3.3.1), encoded by gmo:NCTC11323_00812.
- ATP + H2CO3 + AIR → 5-phosphoribosyl-5-carboxyaminoimidazole + ADP + Phosphate + 2 H+ in the cytosol. 5-Amino-1-(5-Phospho-D-Ribosyl)Imidazole:Carbon-Dioxide Ligase (Adp-Forming) (EC 6.3.4.18), encoded by gmo:NCTC11323_00808.
- FAICAR → H2O + IMP in the cytosol. IMP 1,2-hydrolase (decyclizing) (EC 2.1.2.3, 3.5.4.10), encoded by gmo:NCTC11323_00814.
- IMP + H2O ⇌ Inosine + Phosphate in the cytosol. 5'-AMP nucleotidase (EC 3.1.3.5, 3.1.3.99), encoded by bcir:C2I06_22655 or bsm:BSM4216_1279.
- GTP + L-Aspartate + IMP → Phosphate + GDP + 2 H+ + Adenylosuccinate in the cytosol. ADENYLOSUCCINATE-SYNTHASE-RXN (EC 6.3.4.4), encoded by gmo:NCTC11323_00818.
- H2O + NAD + IMP ⇌ NADH + H+ + XMP in the cytosol. IMP dehydrogenase (EC 1.1.1.205), encoded by saf:SULAZ_0484 or gmo:NCTC11323_01482.
- XMP + H2O → Xanthosine + Phosphate in the cytosol. Xanthosine 5'-Phosphate Phosphohydrolase (EC 3.1.3.5), encoded by bcir:C2I06_22655 or bsm:BSM4216_1279.
- ATP + NH3 + XMP → PPi + AMP + 3 H+ + GMP in the cytosol. Gmp Synthetase (EC 6.3.4.1, 6.3.5.2), encoded by gmo:NCTC11323_00158.
- GMP + H2O ⇌ Phosphate + Guanosine in the cytosol. 5'-AMP nucleotidase (EC 3.1.3.5), encoded by bcir:C2I06_22655 or bsm:BSM4216_1279.
- ATP + H+ + GMP ⇌ ADP + GDP in the cytosol. Guanylate Kinase (EC 2.7.4.8), encoded by gmo:NCTC11323_01119.
- H2O + ATP + L-Glutamine + XMP → PPi + AMP + L-Glutamate + 3 H+ + GMP in the cytosol. GMP synthase (EC 6.3.5.2), encoded by gmo:NCTC11323_00158.
- PPi → ATP in the cytosol. AMP polynucleotidylexotransferase (EC 2.7.7.19, 2.7.7.48, 2.7.7.6), encoded by gmo:NCTC11323_01040 or gmo:NCTC11323_01451 or gmo:NCTC11323_01118 or gmo:NCTC11323_01041 or coo:CCU_27490 or gmo:NCTC11323_01573.
- PPi → GTP in the cytosol. Gtp:Rna Guanylyltransferase (Dna-Directed) (EC 2.7.7.48, 2.7.7.6), encoded by gmo:NCTC11323_01040 or gmo:NCTC11323_01451 or gmo:NCTC11323_01118 or gmo:NCTC11323_01041 or coo:CCU_27490 or gmo:NCTC11323_01573.
- 2',3'-Cyclic GMP + H2O ⇌ Gp + H+ in the cytosol. 2',3'-Cyclic GMP 3'-nucleotidohydrolase (EC 3.1.4.16), encoded by bcir:C2I06_22655.
- H2O + Gp → Guanosine + Phosphate in the cytosol. 3'-nucleotidase (GMP) (EC 3.1.3.6), encoded by bcir:C2I06_22655.
- 2',3'-Cyclic AMP + H2O ⇌ 3'-AMP + H+ in the cytosol. 2',3'-Cyclic AMP 3'-nucleotidohydrolase (EC 3.1.4.16), encoded by bcir:C2I06_22655.
- H2O + 3'-AMP → Phosphate + Adenosine in the cytosol. 3'-Adenosine monophosphate phosphohydrolase (EC 3.1.3.6), encoded by bcir:C2I06_22655.
- Phosphate + Adenosine ⇌ Adenine + Ribose 1-phosphate in the cytosol. Purine Nucleoside Phosphorylase (EC 2.4.2.1), encoded by gmo:NCTC11323_01233 or gmo:NCTC11323_00124.
- Adenine + deoxyribose-1-phosphate → Phosphate + Deoxyadenosine in the cytosol. Deoxyadenosine:orthophosphate ribosyltransferase (EC 2.4.2.1), encoded by gmo:NCTC11323_01233 or gmo:NCTC11323_00124.
- ATP + Deoxyadenosine ⇌ ADP + H+ + dAMP in the cytosol. ATP:deoxyadenosine 5'-phosphotransferase (EC 2.7.1.76), no gene assigned.
- dAMP + H2O → Deoxyadenosine + Phosphate in the cytosol. 2'-Deoxyadenosine 5'-monophosphate phosphohydrolase (EC 3.1.3.5), encoded by bcir:C2I06_22655 or bsm:BSM4216_1279.
- PRPP + Adenine → PPi + AMP + H+ in the cytosol. ADENPRIBOSYLTRAN-RXN (EC 2.4.2.7, 2.4.2.8), encoded by gmo:NCTC11323_01640 or syf:Synpcc7942_2454 or gmo:NCTC11323_00895.
- HYXN + Ribose 1-phosphate → Phosphate + Inosine in the cytosol. Inosine:Phosphate Alpha-D-Ribosyltransferase (EC 2.4.2.1, 2.4.2.15), encoded by gmo:NCTC11323_01233 or gmo:NCTC11323_00124.
- XAN + Ribose 1-phosphate → Phosphate + Xanthosine in the cytosol. Xanthosine:Orthophosphate Ribosyltransferase (EC 2.4.2.-, 2.4.2.1), encoded by gmo:NCTC11323_01233 or gmo:NCTC11323_00124.
- Guanine + Ribose 1-phosphate → Phosphate + Guanosine in the cytosol. Purine Nucleoside Phosphorylase (EC 2.4.2.1, 2.4.2.15), encoded by gmo:NCTC11323_01233 or gmo:NCTC11323_00124.
- H2O + AMP → Adenosine + Phosphate in the cytosol. 5'-Nucleotidase (EC 3.1.3.5), encoded by bcir:C2I06_22655 or bsm:BSM4216_1279.
- deoxyribose-1-phosphate + Guanine → Phosphate + Deoxyguanosine in the cytosol. Deoxyguanosine:orthophosphate ribosyltransferase (EC 2.4.2.1, 2.4.2.4), encoded by gmo:NCTC11323_01233 or gmo:NCTC11323_00124.
- HYXN + deoxyribose-1-phosphate → Deoxyinosine + Phosphate in the cytosol. Deoxyinosine:orthophosphate ribosyltransferase (EC 2.4.2.1, 2.4.2.4), encoded by gmo:NCTC11323_01233 or gmo:NCTC11323_00124.
- PPi + APS → ATP + Sulfate in the cytosol. Sulfate Adenylyltransferase (EC 2.7.7.4), encoded by rpd:RPD_1153 or ruj:E5Z56_09535 or gur:Gura_3828 or pcay:FRD00_13355 or rpe:RPE_1761 or efal:FH779_11860 or brk:CWS35_01960 or aaj:BOQ57_18625.
- ATP + APS ⇌ ADP + 3-phosphoadenylylsulfate + H+ in the cytosol. Adenylylsulfate Kinase (EC 2.7.1.25), encoded by rpd:RPD_1153 or gur:Gura_3828 or pcay:FRD00_13355 or rpe:RPE_1761 or brk:CWS35_01960.
- dITP + H2O → dIMP + PPi + 2 H+ in the cytosol. 2'-Deoxyinosine-5'-triphosphate pyrophosphohydrolase (EC 3.6.1.-, 3.6.1.19), encoded by gmo:NCTC11323_00880 or hadh:FRZ61_49710.
- XTP + H2O → PPi + 2 H+ + XMP in the cytosol. XTP pyrophosphohydrolase (EC 3.6.1.-, 3.6.1.19, 3.6.1.66), encoded by gmo:NCTC11323_00880 or hadh:FRZ61_49710.
- H2O + GTP → PPi + 2 H+ + GMP in the cytosol. GTP diphosphohydrolase (diphosphate-forming) (EC 3.6.1.19, 3.6.1.8), encoded by gmo:NCTC11323_00880 or hadh:FRZ61_49710.
- ITP + H2O → PPi + 2 H+ + IMP in the cytosol. Inosine 5'-triphosphate pyrophosphohydrolase (EC 3.6.1.-, 3.6.1.19, 3.6.1.8), encoded by gmo:NCTC11323_00880 or hadh:FRZ61_49710.
- ATP + AMP + H+ ⇌ 2 ADP in the cytosol. Adenylokinase (EC 2.7.4.3), encoded by gmo:NCTC11323_01578.
- ADPribose + H2O → AMP + 2 H+ + ribose-5-phosphate in the cytosol. Adp-Ribose Pyrophosphatase (EC 3.6.1.-, 3.6.1.13, 3.6.1.21), encoded by cac:CA_C1854 or gmo:NCTC11323_00257.
- ATP → PPi + H+ + cAMP in the cytosol. Adenylate Cyclase, Nucleus (EC 4.6.1.1), encoded by pagh:NIES204_15060 or ter:Tery_3412 or bof:FQV39_14725 or len:LEP3755_10520 or aba:Acid345_2395 or mic:Mic7113_5472 or arp:NIES39_E02730.
- cAMP + H2O → AMP + H+ in the cytosol. Adenosine 3',5'-Phosphate 5'-Nucleotidohydrolase, Nucleus (EC 3.1.4.17, 3.1.4.53), encoded by nbv:T478_0418 or ccoh:SAMEA4530647_0482.
- GTP → cGMP + PPi + H+ in the cytosol. Guanylate Cyclase, Nucleus (EC 4.6.1.1, 4.6.1.2), encoded by pagh:NIES204_15060 or ter:Tery_3412 or bof:FQV39_14725 or len:LEP3755_10520 or aba:Acid345_2395 or mic:Mic7113_5472 or arp:NIES39_E02730.
- PRPP + Guanine → PPi + H+ + GMP in the cytosol. Diphosphate 5-Phospho-Alpha-D-Ribosyltransferase (EC 2.4.2.22, 2.4.2.7, 2.4.2.8), encoded by gmo:NCTC11323_01483 or gmo:NCTC11323_01640 or eav:EH197_15945 or syf:Synpcc7942_2454 or gmo:NCTC11323_00895.
- H2O + L-Glutamine + PRPP → PPi + L-Glutamate + H+ + 5-Phosphoribosylamine in the cytosol. Glutamine Ribosylpyrophosphate 5-Phosphate Amidotransferase (EC 2.4.2.14), encoded by gmo:NCTC11323_00811.
- Glycine + 5-Phosphoribosylamine + ATP → GAR + ADP + Phosphate + H+ in the cytosol. Phosphoribosylglycinamide Synthetase (EC 6.3.4.13), encoded by gmo:NCTC11323_00815.
- PRPP + HYXN → PPi + H+ + IMP in the cytosol. Hypoxanthine Phosphoribosyltransferase (EC 2.4.2.8), encoded by gmo:NCTC11323_01640.
- 5-Amino-4-imidazolecarboxyamide + PRPP → AICAR + PPi + H+ in the cytosol. 1-(5'-Phosphoribosyl)-5-Amino-4-Imidazolecarboxamide:Pyrophosphate Phosphoribosyltransferase (EC 2.4.2.7), encoded by syf:Synpcc7942_2454 or gmo:NCTC11323_00895.
- 5'-Phosphoribosyl-4-carboxy-5-aminoimidazole → H+ + 5-phosphoribosyl-5-carboxyaminoimidazole in the cytosol. 5-carboxyamino-1-(5-phospho-D-ribosyl)imidazole carboxymutase (EC 5.4.99.18), encoded by gmo:NCTC11323_00807.
- ATP + GTP ⇌ AMP + 2 H+ + Guanosine 5'-triphosphate,3'-diphosphate in the cytosol. Gtp Diphosphokinase (EC 2.7.6.5), encoded by gmo:NCTC11323_00120 or gmo:NCTC11323_00568.
- H2O + Guanosine 5'-triphosphate,3'-diphosphate → Phosphate + Guanosine 3',5'-bis(diphosphate) + H+ in the cytosol. Guanosine-5'-Triphosphate,3'-Diphosphate Pyrophosphatase (EC 3.6.1.11, 3.6.1.40), encoded by thet:F1847_00030.
- H2O + Guanosine 3',5'-bis(diphosphate) → PPi + GDP in the cytosol. Guanosine-3',5'-bis(diphosphate) 3'-pyrophosphohydrolase (EC 3.1.7.2), encoded by gmo:NCTC11323_00568.
- H2O + H+ + Guanine → NH3 + XAN in the cytosol. Guanine Deaminase (EC 3.5.4.3), encoded by gmo:NCTC11323_00595.
- PRPP + XAN → PPi + H+ + XMP in the cytosol. Xmp:Pyrophosphate Phosphoribosyltransferase (EC 2.4.2.22, 2.4.2.8), encoded by gmo:NCTC11323_01483 or gmo:NCTC11323_01640 or eav:EH197_15945.
- Phosphate → GDP in the cytosol. Polyribonucleotide:Phosphate Guanylyltransferase (EC 2.7.7.8), encoded by gmo:NCTC11323_00534.
- Phosphate → ADP in the cytosol. Polyribonucleotide:Phosphate Adenylyltransferase (EC 2.7.7.8), encoded by gmo:NCTC11323_00534.